# Cysteine and methionine metabolism - Corynebacterium glutamicum SCgG1
KEGG pathway cgs00270
Organism: Corynebacterium glutamicum SCgG1 (Prokaryotes > Bacteria > Actinomycetota > Corynebacterium)
The steps and any description are KEGG's general ones. This genome's genes are matched to them by orthology.
Class: Metabolism > Amino acid metabolism

## Methionine biosynthesis, aspartate => homoserine => methionine (module M00017, complete in this genome)
1. L-Aspartate => 4-Phospho-L-aspartate. ATP + L-Aspartate <=> ADP + 4-Phospho-L-aspartate (R00480, EC 2.7.2.4). Catalysed by aspartate kinase: C624_01600.
2. 4-Phospho-L-aspartate => L-Aspartate 4-semialdehyde. L-Aspartate 4-semialdehyde + Orthophosphate + NADP+ <=> 4-Phospho-L-aspartate + NADPH + H+ (R02291, EC 1.2.1.11). Catalysed by aspartate-semialdehyde dehydrogenase: C624_01605.
3. L-Aspartate 4-semialdehyde <=> L-Homoserine. L-Homoserine + NAD+ <=> L-Aspartate 4-semialdehyde + NADH + H+ (R01773, EC 1.1.1.3). Catalysed by homoserine dehydrogenase: C624_06735. Alternatively: L-Homoserine + NADP+ <=> L-Aspartate 4-semialdehyde + NADPH + H+ (R01775, EC 1.1.1.3). Catalysed by homoserine dehydrogenase: C624_06735.
4. L-Homoserine <=> O-Succinyl-L-homoserine. Succinyl-CoA + L-Homoserine <=> CoA + O-Succinyl-L-homoserine (R01777, EC 2.3.1.46). Catalysed by homoserine O-acetyltransferase/O-succinyltransferase: metX (C624_04060), C624_05115.
5. O-Succinyl-L-homoserine => L-Cystathionine. O-Succinyl-L-homoserine + L-Cysteine <=> L-Cystathionine + Succinate (R03260, EC 2.5.1.48). Catalysed by cystathionine gamma-synthase: C624_11990.
6. From the product of step 3: L-Homoserine => O-Phospho-L-homoserine. ATP + L-Homoserine <=> ADP + O-Phospho-L-homoserine (R01771, EC 2.7.1.39). Catalysed by homoserine kinase: C624_06740.
7. O-Phospho-L-homoserine => L-Cystathionine. Reaction R13363. No gene is listed for this step.
8. L-Cystathionine => L-Homocysteine. L-Cystathionine + H2O <=> L-Homocysteine + Ammonia + Pyruvate (R01286, EC 4.4.1.13). Catalysed by cysteine-S-conjugate beta-lyase: C624_11160.
9. L-Homocysteine => L-Methionine. 5-Methyltetrahydrofolate + L-Homocysteine <=> Tetrahydrofolate + L-Methionine (R00946, EC 2.1.1.13). Catalysed by 5-methyltetrahydrofolate--homocysteine methyltransferase: C624_08335. Alternatively: 5-Methyltetrahydropteroyltri-L-glutamate + L-Homocysteine <=> Tetrahydropteroyltri-L-glutamate + L-Methionine (R04405, EC 2.1.1.14). Catalysed by 5-methyltetrahydropteroyltriglutamate--homocysteine methyltransferase: C624_06535, C624_10295.

## Cysteine biosynthesis, serine => cysteine (module M00021, complete in this genome)
1. L-Serine <=> O-Acetyl-L-serine. L-Serine + Acetyl-CoA <=> O-Acetyl-L-serine + CoA (R00586, EC 2.3.1.30). Catalysed by serine O-acetyltransferase: C624_12580.
2. O-Acetyl-L-serine + Hydrogen sulfide => L-Cysteine. O-Acetyl-L-serine + Hydrogen sulfide <=> L-Cysteine + Acetate (R00897, EC 2.5.1.47). Catalysed by cysteine synthase: C624_12575.

## Methionine degradation (module M00035, partly present)
1. L-Methionine => S-Adenosyl-L-methionine. Orthophosphate + Diphosphate + S-Adenosyl-L-methionine <=> ATP + L-Methionine + H2O (R00177, EC 2.5.1.6). Catalysed by S-adenosylmethionine synthetase: C624_08770.
2. S-Adenosyl-L-methionine => S-Adenosyl-L-homocysteine. S-Adenosyl-L-methionine + DNA cytosine <=> S-Adenosyl-L-homocysteine + 5-Methylcytosine in DNA (R04858, EC 2.1.1.37). Catalysed by DNA (cytosine-5)-methyltransferase 1: C624_04945.
3. S-Adenosyl-L-homocysteine => L-Homocysteine. S-Adenosyl-L-homocysteine + H2O <=> Adenosine + L-Homocysteine (R00192, EC 3.13.2.1). Catalysed by adenosylhomocysteinase: C624_04540.
4. L-Serine + L-Homocysteine => L-Cystathionine. Reaction R01290. No gene is listed for this step.

## Further reactions
S-Adenosylmethioninamine => 5'-Methylthioadenosine. S-Adenosylmethioninamine + Putrescine <=> 5'-Methylthioadenosine + Spermidine (R01920, EC 2.5.1.16). Catalysed by spermidine synthase: C624_13260.
5'-Methylthioadenosine => 5-Methylthio-D-ribose. 5'-Methylthioadenosine + H2O <=> Adenine + 5-Methylthio-D-ribose (R01401, EC 3.2.2.9). Catalysed by adenosylhomocysteine nucleosidase: C624_13715.
5'-Methylthioadenosine => S-Methyl-5-thio-D-ribose 1-phosphate. 5'-Methylthioadenosine + Orthophosphate <=> Adenine + S-Methyl-5-thio-D-ribose 1-phosphate (R01402, EC 2.4.2.28). Catalysed by purine-nucleoside/S-methyl-5'-thioadenosine phosphorylase / adenosine deaminase: C624_10425.
S-Adenosyl-L-homocysteine => S-Ribosyl-L-homocysteine. S-Adenosyl-L-homocysteine + H2O <=> S-Ribosyl-L-homocysteine + Adenine (R00194, EC 3.2.2.9). Catalysed by adenosylhomocysteine nucleosidase: C624_13715.
Methanethiol => L-Methionine. O-Acetyl-L-homoserine + Methanethiol <=> L-Methionine + Acetate (R00651, EC 2.5.1.49). Catalysed by O-acetylhomoserine (thiol)-lyase: C624_04065.
L-Homoserine => O-Acetyl-L-homoserine. Acetyl-CoA + L-Homoserine <=> CoA + O-Acetyl-L-homoserine (R01776, EC 2.3.1.31). Catalysed by homoserine O-acetyltransferase/O-succinyltransferase: metX, C624_05115.
O-Acetyl-L-homoserine => L-Homocysteine. O-Acetyl-L-homoserine + Hydrogen sulfide <=> L-Homocysteine + Acetate (R01287, EC 2.5.1.49). Catalysed by O-acetylhomoserine (thiol)-lyase: C624_04065.
O-Acetyl-L-homoserine => L-Homocysteine. O-Acetyl-L-homoserine + Thiosulfate + Thioredoxin + H+ <=> L-Homocysteine + Sulfite + Thioredoxin disulfide + Acetate (R02026). Catalysed by cystathionine gamma-synthase: C624_11990; O-acetylhomoserine (thiol)-lyase: C624_04065.
O-Acetyl-L-homoserine => L-Cystathionine. O-Acetyl-L-homoserine + L-Cysteine <=> L-Cystathionine + Acetate (R03217, EC 2.5.1.48). Catalysed by cystathionine gamma-synthase: C624_11990.
O-Succinyl-L-homoserine => 2-Oxobutanoate. O-Succinyl-L-homoserine + H2O <=> 2-Oxobutanoate + Succinate + Ammonia (R00999, EC 2.5.1.48). Catalysed by cystathionine gamma-synthase: C624_11990.
2-Oxobutanoate <=> (S)-2-Aminobutanoate. (S)-2-Aminobutanoate + 2-Oxoglutarate <=> 2-Oxobutanoate + L-Glutamate (R10991, EC 2.6.1.42). Catalysed by branched-chain amino acid aminotransferase: C624_10670.
O-Succinyl-L-homoserine => L-Homocysteine. O-Succinyl-L-homoserine + Hydrogen sulfide <=> L-Homocysteine + Succinate (R01288, EC 2.5.1.48). Catalysed by cystathionine gamma-synthase: C624_11990.
L-Cysteine <=> Pyruvate. L-Cysteine + H2O <=> Hydrogen sulfide + Pyruvate + Ammonia (R00782, EC 4.4.1.13). Catalysed by cysteine-S-conjugate beta-lyase: C624_11160.
Mercaptopyruvate => 3-Mercaptolactate. 3-Mercaptolactate + NAD+ <=> Mercaptopyruvate + NADH + H+ (R03104, EC 1.1.1.27). Catalysed by L-lactate dehydrogenase: ldh (C624_14320).
Mercaptopyruvate => Pyruvate. Mercaptopyruvate + Thioredoxin <=> Hydrogen sulfide + Pyruvate + Thioredoxin disulfide (R03105, EC 2.8.1.2). Catalysed by thiosulfate/3-mercaptopyruvate sulfurtransferase: C624_04325, C624_07915, C624_13605.
L-Cystine => Thiocysteine. L-Cystine + H2O <=> Pyruvate + Ammonia + Thiocysteine (R02408, EC 4.4.1.13). Catalysed by cysteine-S-conjugate beta-lyase: C624_11160.
L-Serine => Dehydroalanine. L-Serine <=> Dehydroalanine + H2O (R00590, EC 4.3.1.17). Catalysed by L-serine dehydratase: C624_08975.
O-Phospho-L-serine <=> 3-Phosphonooxypyruvate. O-Phospho-L-serine + 2-Oxoglutarate <=> 3-Phosphonooxypyruvate + L-Glutamate (R04173, EC 2.6.1.52). Catalysed by phosphoserine aminotransferase: C624_05055.
3-Phosphonooxypyruvate <=> 3-Phospho-D-glycerate. 3-Phospho-D-glycerate + NAD+ <=> 3-Phosphonooxypyruvate + NADH + H+ (R01513, EC 1.1.1.95). Catalysed by D-3-phosphoglycerate dehydrogenase / 2-oxoglutarate reductase: C624_07255.
O-Phospho-L-serine => L-Cysteine. O-Phospho-L-serine + Hydrogen sulfide <=> L-Cysteine + Orthophosphate (R07274, EC 2.5.1.47). Catalysed by cysteine synthase: C624_12575.
(2R)-3-Sulfolactate <=> 3-Sulfopyruvate. (2R)-3-Sulfolactate + NAD+ <=> 3-Sulfopyruvate + NADH + H+ (R07136, EC 1.1.1.37). Catalysed by malate dehydrogenase: C624_11555.

## Modules complete in this genome
Cysteine biosynthesis, serine => cysteine (M00021)
Methionine biosynthesis, aspartate => homoserine => methionine (M00017)
